210.7960 (emmamglass/ProbioticsAndWomensHealth): Aminobenzoate degradation
Organism: Helicobacter pylori
4 reactions and 5 genes.
The model file names no subsystems; reactions are grouped by the subsystem or pathway that their identifiers have in BiGG, VMH, KEGG or MetaCyc, so a group may be only a fragment of its pathway.
Gene identifiers with a prefix, such as kol:Kole_0583, appear to be sequence matches in KEGG and can belong to other species.

1. Benzoyl phosphate phosphohydrolase (rxn01034_c), EC 3.6.1.7
   Benzoyl phosphate + H2O -> Benzoate + Phosphate + H+  (cytosol)
   Genes: kol:Kole_0583

2. Acylamide aminohydrolase (rxn03869_c), EC 3.5.1.4
   Benzamide + H2O -> NH3 + Benzoate  (cytosol)
   Genes: vei:Veis_0353 or heg:HPGAM_01645

3. 4-Hydroxybenzoate Carboxy-Lyase (Phenol-Forming) (rxn00921_c), EC 4.1.1.61
   4-Hydroxybenzoate + H+ -> Phenol + CO2  (cytosol)
   Genes: hpe:HPELS_07605

4. vanillin:NAD oxidoreductase (rxn03969_c), EC 1.2.1.67
   Vanillin + H2O + NAD <-> Vanillate + NADH + 2 H+  (cytosol)
   Genes: phr:C6569_00880

Genes: kol:Kole_0583, vei:Veis_0353, heg:HPGAM_01645, hpe:HPELS_07605, phr:C6569_00880